172827.0 (lanl/friendlyNets): Purine metabolism
Organism: Meiothermus taiwanensis
72 reactions and 54 genes.
The model file names no subsystems; reactions are grouped by the subsystem or pathway that their identifiers have in BiGG, VMH, KEGG or MetaCyc, so a group may be only a fragment of its pathway.

1. XTP pyrophosphohydrolase (rxn01962_c0), EC 3.6.1.-, 3.6.1.19, 3.6.1.66
   XTP + H2O => XMP + PPi + 2 H+  (cytosol)
   Genes: WP_027887940.1

2. Xanthosine-5'-phosphate:L-glutamine amido-ligase (AMP-forming) (rxn00917_c0), EC 6.3.5.2
   H2O + ATP + L-Glutamine + XMP => PPi + AMP + L-Glutamate + 3 H+ + GMP  (cytosol)
   Genes: WP_027887341.1 or WP_027887341.1

3. Guanosine 5'-monophosphate phosphohydrolase (rxn00913_c0), EC 3.1.3.5
   GMP + H2O => Guanosine + Phosphate  (cytosol)
   Genes: WP_027886450.1 or WP_027887813.1 or WP_027887943.1 or WP_036196969.1

4. guanosine:phosphate alpha-D-ribosyltransferase (rxn01548_c0), EC 2.4.2.1, 2.4.2.15
   Phosphate + Guanosine <=> Guanine + Ribose 1-phosphate  (cytosol)
   Genes: WP_027886630.1 or WP_027886725.1

5. GMP:diphosphate 5-phospho-alpha-D-ribosyltransferase (rxn00915_c0), EC 2.4.2.22, 2.4.2.7, 2.4.2.8
   PRPP + Guanine => PPi + H+ + GMP  (cytosol)
   Genes: WP_027887201.1 or WP_027887055.1

6. ATP:GMP phosphotransferase (rxn00239_c0), EC 2.7.4.8
   ATP + H+ + GMP <=> ADP + GDP  (cytosol)
   Genes: WP_027887178.1

7. Deoxyguanosine:orthophosphate ribosyltransferase (rxn01446_c0), EC 2.4.2.1, 2.4.2.4
   Phosphate + Deoxyguanosine <=> Guanine + deoxyribose-1-phosphate  (cytosol)
   Genes: WP_027886630.1 or WP_027886725.1

8. Deoxyadenosine:orthophosphate ribosyltransferase (rxn01859_c0), EC 2.4.2.1
   Phosphate + Deoxyadenosine <=> Adenine + deoxyribose-1-phosphate  (cytosol)
   Genes: WP_027886630.1 or WP_027886725.1

9. Adenine aminohydrolase (rxn00926_c0), EC 3.5.4.2
   H2O + H+ + Adenine => NH3 + HYXN  (cytosol)
   Genes: WP_245392535.1

10. IMP:diphosphate phospho-D-ribosyltransferase (rxn00836_c0), EC 2.4.2.8
   PRPP + HYXN => IMP + PPi + H+  (cytosol)
   Genes: WP_027887055.1

11. IMP:L-aspartate ligase (GDP-forming) (rxn00838_c0), EC 6.3.4.4
   GTP + L-Aspartate + IMP => Phosphate + GDP + 2 H+ + Adenylosuccinate  (cytosol)
   Genes: WP_027887698.1

12. N6-(1,2-dicarboxyethyl)AMP AMP-lyase (fumarate-forming) (rxn00800_c0), EC 4.3.2.2
   Adenylosuccinate <=> Fumarate + AMP  (cytosol)
   Genes: WP_027888698.1 or WP_027888698.1

13. 1-(5'-Phosphoribosyl)-5-amino-4-(N-succinocarboxamide)-imidazole AMP-lyase (rxn03136_c0), EC 4.3.2.2
   SAICAR <=> H+ + Fumarate + AICAR  (cytosol)
   Genes: WP_027888698.1

14. 1-(5'-Phosphoribosyl)-5-amino-4-imidazolecarboxamide:pyrophosphate phosphoribosyltransferase (rxn03039_c0), EC 2.4.2.7
   AICAR + PPi + H+ <=> 5-Amino-4-imidazolecarboxyamide + PRPP  (cytosol)
   Genes: WP_027887038.1 or WP_013012980.1

15. AMP:diphosphate phospho-D-ribosyltransferase (rxn00139_c0), EC 2.4.2.7, 2.4.2.8
   PRPP + Adenine => PPi + AMP + H+  (cytosol)
   Genes: WP_027887038.1 or WP_013012980.1

16. 5-phosphoribosylamine:diphosphate phospho-alpha-D-ribosyltransferase (glutamate-amidating) (rxn00790_c0), EC 2.4.2.14
   H2O + L-Glutamine + PRPP => 5-Phosphoribosylamine + PPi + L-Glutamate + H+  (cytosol)
   Genes: WP_027888703.1

17. 5-Phospho-D-ribosylamine:glycine ligase (ADP-forming) (rxn02895_c0), EC 6.3.4.13
   ATP + Glycine + 5-Phosphoribosylamine => GAR + ADP + Phosphate + H+  (cytosol)
   Genes: WP_027888085.1

18. 10-Formyltetrahydrofolate:5'-phosphoribosylglycinamide formyltransferase (rxn03004_c0), EC 2.1.2.2
   10-Formyltetrahydrofolate + GAR => H+ + Tetrahydrofolate + N-Formyl-GAR  (cytosol)

19. 10-Formyltetrahydrofolate:5'-phosphoribosyl-5-amino-4-imidazolecarboxamide formyltransferase (rxn03137_c0), EC 2.1.2.3
   10-Formyltetrahydrofolate + AICAR <=> Tetrahydrofolate + FAICAR  (cytosol)
   Genes: WP_027887337.1

20. IMP 1,2-hydrolase (decyclizing) (rxn00832_c0), EC 2.1.2.3, 3.5.4.10
   H2O + IMP <=> FAICAR  (cytosol)
   Genes: WP_027887337.1

21. 5'-Phosphoribosylformylglycinamide:L-glutamine amido-ligase (ADP-forming) (rxn03084_c0), EC 6.3.5.3
   N-Formyl-GAR + H2O + ATP + L-Glutamine => ADP + Phosphate + L-Glutamate + H+ + 5'-Phosphoribosylformylglycinamidine  (cytosol)
   Genes: WP_027888702.1 and WP_027888700.1

22. 2-(Formamido)-N1-(5-phosphoribosyl)acetamidine cyclo-ligase (ADP-forming) (rxn02937_c0), EC 6.3.3.1
   5'-Phosphoribosylformylglycinamidine + ATP => AIR + ADP + Phosphate + H+  (cytosol)
   Genes: WP_027888889.1

23. 5-amino-1-(5-phospho-D-ribosyl)imidazole:carbon-dioxide ligase (ADP-forming) (rxn05114_c0), EC 6.3.4.18
   ATP + H2CO3 + AIR => ADP + Phosphate + H+ + 5-phosphoribosyl-5-carboxyaminoimidazole  (cytosol)
   Genes: WP_027887772.1

24. 5-carboxyamino-1-(5-phospho-D-ribosyl)imidazole carboxymutase (rxn05115_c0), EC 5.4.99.18
   5-phosphoribosyl-5-carboxyaminoimidazole <=> 5'-Phosphoribosyl-4-carboxy-5-aminoimidazole  (cytosol)
   Genes: WP_027887773.1

25. 1-(5-Phosphoribosyl)-5-amino-4-carboxyimidazole:L-aspartate ligase (ADP-forming) (rxn03147_c0), EC 6.3.2.6
   5'-Phosphoribosyl-4-carboxy-5-aminoimidazole + ATP + L-Aspartate => SAICAR + ADP + Phosphate + H+  (cytosol)
   Genes: WP_027888699.1

26. XMP:pyrophosphate phosphoribosyltransferase (rxn01544_c0), EC 2.4.2.22, 2.4.2.8
   PRPP + XAN => PPi + H+ + XMP  (cytosol)
   Genes: WP_027887201.1

27. Xanthosine 5'-phosphate phosphohydrolase (rxn01961_c0), EC 3.1.3.5
   H2O + XMP => Xanthosine + Phosphate  (cytosol)
   Genes: WP_027886450.1 or WP_027887813.1 or WP_027887943.1 or WP_036196969.1

28. Xanthosine:orthophosphate ribosyltransferase (rxn01649_c0), EC 2.4.2.-, 2.4.2.1
   Phosphate + Xanthosine <=> XAN + Ribose 1-phosphate  (cytosol)
   Genes: WP_027886630.1 or WP_027886725.1

29. hypoxanthine:NAD+ oxidoreductase (rxn01297_c0), EC 1.17.1.4
   H2O + NAD + HYXN <=> XAN + NADH + H+  (cytosol)
   Genes: WP_190285864.1 or WP_245392508.1 or WP_223299726.1 or WP_063843442.1 or WP_190285864.1 or WP_245392508.1 or WP_223299726.1

30. xanthine:NAD+ oxidoreductase (rxn01522_c0), EC 1.1.1.204, 1.17.1.4
   H2O + NAD + XAN => Urate + NADH + H+  (cytosol)
   Genes: WP_063843442.1 and (WP_190285864.1 or WP_245392508.1 or WP_223299726.1) and (WP_190285864.1 or WP_245392508.1 or WP_223299726.1)

31. inosine:phosphate alpha-D-ribosyltransferase (rxn01358_c0), EC 2.4.2.1, 2.4.2.15
   Phosphate + Inosine <=> Ribose 1-phosphate + HYXN  (cytosol)
   Genes: WP_027886630.1 or WP_027886725.1

32. Inosine ribohydrolase (rxn01299_c0), EC 3.2.2.1, 3.2.2.2, 3.2.2.8
   H2O + Inosine <=> D-Ribose + HYXN  (cytosol)
   Genes: WP_027886636.1

33. Adenosine ribohydrolase (rxn00927_c0), EC 3.2.2.1, 3.2.2.7, 3.2.2.8
   Adenosine + H2O <=> D-Ribose + Adenine  (cytosol)
   Genes: WP_027886636.1

34. Adenosine:phosphate alpha-D-ribosyltransferase (rxn01138_c0), EC 2.4.2.1
   Phosphate + Adenosine <=> Adenine + Ribose 1-phosphate  (cytosol)
   Genes: WP_027886630.1 or WP_027886725.1

35. Deoxyinosine:orthophosphate ribosyltransferase (rxn01985_c0), EC 2.4.2.1, 2.4.2.4
   Deoxyinosine + Phosphate <=> HYXN + deoxyribose-1-phosphate  (cytosol)
   Genes: WP_027886630.1 or WP_027886725.1

36. IMP:NAD+ oxidoreductase (rxn00834_c0), EC 1.1.1.205
   H2O + NAD + IMP <=> NADH + H+ + XMP  (cytosol)
   Genes: WP_051349773.1

37. Inosine 5'-monophosphate phosphohydrolase (rxn00831_c0), EC 3.1.3.5, 3.1.3.99
   H2O + IMP => Phosphate + Inosine  (cytosol)
   Genes: WP_027886450.1 or WP_036196969.1 or WP_027887813.1 or WP_027887943.1

38. guanosine-3',5'-bis(diphosphate) 3'-diphosphohydrolase (rxn00242_c0), EC 3.1.7.2
   Guanosine 3',5'-bis(diphosphate) + H2O => GDP + PPi  (cytosol)
   Genes: WP_063843324.1

39. ATP:AMP phosphotransferase (rxn00097_c0), EC 2.7.4.3
   ATP + AMP + H+ <=> 2 ADP  (cytosol)
   Genes: WP_063843350.1

40. ATP:GDP phosphotransferase (rxn00237_c0), EC 2.7.4.6
   ATP + GDP <=> ADP + GTP  (cytosol)
   Genes: WP_027888624.1

41. Adenosine 5'-monophosphate phosphohydrolase (rxn00132_c0), EC 3.1.3.5
   H2O + AMP => Phosphate + Adenosine  (cytosol)
   Genes: WP_027886450.1 or WP_027887813.1 or WP_027887943.1

42. P1,P4-bis(5'-adenosyl)-tetraphosphate adenylohydrolase (rxn00133_c0), EC 3.6.1.17, 3.6.1.61
   AppppA + H2O <=> ATP + AMP + H+  (cytosol)
   Genes: WP_027886913.1 or WP_036197383.1

43. ADPribose ribophosphohydrolase (rxn00775_c0), EC 3.6.1.-, 3.6.1.13, 3.6.1.21
   ADPribose + H2O => AMP + 2 H+ + ribose-5-phosphate  (cytosol)
   Genes: WP_223299619.1 or WP_027888031.1 or WP_245392509.1

44. 2'-Deoxyadenosine 5'-diphosphate:oxidized-thioredoxin 2'-oxidoreductase (rxn05231_c0), EC 1.17.4.1
   ADP + trdrd => H2O + dADP + trdox  (cytosol)
   Genes: WP_027887209.1 and WP_027887207.1

45. ATP:dAMP phosphotransferase (rxn01127_c0), EC 2.7.4.11, 2.7.4.3
   ATP + H+ + dAMP <=> ADP + dADP  (cytosol)
   Genes: WP_063843350.1

46. dATP:pyruvate 2-O-phosphotransferase (rxn00840_c0), EC 2.7.1.40
   Pyruvate + dATP <=> Phosphoenolpyruvate + H+ + dADP  (cytosol)
   Genes: WP_027888187.1

47. dGTP:pyruvate 2-O-phosphotransferase (rxn01354_c0), EC 2.7.1.40
   dGTP + Pyruvate <=> dGDP + Phosphoenolpyruvate + H+  (cytosol)
   Genes: WP_027888187.1

48. ATP:(d)GMP phosphotransferase (rxn01509_c0), EC 2.7.4.12, 2.7.4.8
   ATP + H+ + dGMP <=> ADP + dGDP  (cytosol)
   Genes: WP_027887178.1

49. ATP:dGDP phosphotransferase (rxn01353_c0), EC 2.7.4.6
   ATP + dGDP <=> ADP + dGTP  (cytosol)
   Genes: WP_027888624.1

50. 2'-Deoxyguanosine 5'-triphosphate diphosphohydrolase (rxn01351_c0), EC 3.6.1.-, 3.6.1.19
   H2O + dGTP => PPi + 2 H+ + dGMP  (cytosol)
   Genes: WP_027886432.1

51. 2'-Deoxyguanosine 5'-monophosphate phosphohydrolase (rxn01445_c0), EC 3.1.3.5
   dGMP + H2O => Deoxyguanosine + Phosphate  (cytosol)
   Genes: WP_027886450.1 or WP_027887813.1 or WP_027887943.1 or WP_036196969.1

52. ATP:deoxyguanosine 5'-phosphotransferase (rxn01444_c0), EC 2.7.1.113
   ATP + Deoxyguanosine => ADP + H+ + dGMP  (cytosol)
   Genes: WP_027888562.1 and WP_027888562.1

53. ATP:dADP phosphotransferase (rxn00839_c0), EC 2.7.4.6
   ATP + dADP <=> ADP + dATP  (cytosol)
   Genes: WP_027888624.1

54. ATP:sulfate adenylyltransferase (rxn00379_c0), EC 2.7.7.4
   Sulfate + ATP => PPi + APS  (cytosol)
   Genes: WP_241768707.1

55. ATP:adenylylsulfate 3'-phosphotransferase (rxn00361_c0), EC 2.7.1.25
   APS + ATP => 3-phosphoadenylylsulfate + ADP + H+  (cytosol)
   Genes: WP_027886381.1

56. GTP:pyruvate 2-O-phosphotransferase (rxn00304_c0), EC 2.7.1.40
   Pyruvate + GTP => GDP + Phosphoenolpyruvate + H+  (cytosol)
   Genes: WP_027888187.1

57. ATP:GTP 3'-diphosphotransferase (rxn00303_c0), EC 2.7.6.5
   ATP + GTP => Guanosine 5'-triphosphate,3'-diphosphate + AMP + 2 H+  (cytosol)
   Genes: WP_063843324.1

58. ATP diphosphate-lyase (cyclizing; 3',5'-cyclic-AMP-forming) (rxn00065_c0), EC 4.6.1.1
   ATP => cAMP + PPi + H+  (cytosol)
   Genes: WP_027886390.1

59. GTP diphosphohydrolase (diphosphate-forming) (rxn00301_c0), EC 3.6.1.19, 3.6.1.8
   H2O + GTP => PPi + 2 H+ + GMP  (cytosol)
   Genes: WP_027886432.1

60. 2'-Deoxyguanosine 5'-diphosphate:oxidized-thioredoxin 2'-oxidoreductase (rxn05233_c0), EC 1.17.4.1
   GDP + trdrd => H2O + dGDP + trdox  (cytosol)
   Genes: WP_027886559.1 or WP_027888364.1 or WP_027886586.1 or (WP_027887209.1 and WP_027887207.1)

61. ATP diphosphohydrolase (diphosphate-forming) (rxn00063_c0), EC 3.6.1.8
   H2O + ATP => PPi + AMP + 2 H+  (cytosol)
   Genes: WP_027886432.1

62. 5-Hydroxyisourate amidohydrolase (rxn04453_c0), EC 3.5.2.17
   5-Hydroxyisourate + H2O => 5-Hydroxy-2-oxo-4-ureido-2,5-dihydro-1H-imidazole-5-carboxylate + H+  (cytosol)
   Genes: WP_245392521.1

63. 5-hydroxy-2-oxo-4-ureido-2,5-dihydro-1H-imidazole-5-carboxylate carboxy-lyase [(S)-allantoin-forming] (rxn24134_c0), EC 4.1.1.97
   H+ + 5-Hydroxy-2-oxo-4-ureido-2,5-dihydro-1H-imidazole-5-carboxylate => (S)-(+)-allantoin + CO2  (cytosol)
   Genes: WP_027888443.1

64. (S)(+)-Allantoin amidohydrolase (rxn15334_c0), EC 3.5.2.5
   H2O + (S)-(+)-allantoin => H+ + Allantoate  (cytosol)
   Genes: WP_027888448.1

65. rxn04457 (rxn04457_c0)
   5-Hydroxy-2-oxo-4-ureido-2,5-dihydro-1H-imidazole-5-carboxylate => (R)-Allantoin + CO2  (cytosol)

66. ATP:dIDP phosphotransferase (rxn02517_c0), EC 2.7.4.6
   dIDP + ATP <=> ADP + dITP  (cytosol)
   Genes: WP_027888624.1

67. 2'-Deoxyinosine-5'-triphosphate pyrophosphohydrolase (rxn02518_c0), EC 3.6.1.-, 3.6.1.19
   dITP + H2O => dIMP + PPi + 2 H+  (cytosol)
   Genes: WP_027887940.1

68. Inosine 5'-triphosphate pyrophosphohydrolase (rxn00514_c0), EC 3.6.1.-, 3.6.1.19, 3.6.1.8
   ITP + H2O => PPi + 2 H+ + IMP  (cytosol)
   Genes: WP_027887940.1

69. ATP:IDP phosphotransferase (rxn00515_c0), EC 2.7.4.6
   ATP + IDP <=> ADP + ITP  (cytosol)
   Genes: WP_027888624.1

70. ITP phosphohydrolase (rxn00513_c0), EC 3.6.1.-, 3.6.1.15, 3.6.1.5
   H2O + ITP => Phosphate + H+ + IDP  (cytosol)
   Genes: WP_027886512.1

71. ATP:deoxyadenosine 5'-phosphotransferase (rxn01508_c0), EC 2.7.1.76
   Deoxyadenosine + ATP => dAMP + ADP + H+  (cytosol)
   Genes: WP_027888562.1 and WP_027888562.1

72. 2'-Deoxyadenosine 5'-monophosphate phosphohydrolase (rxn01507_c0), EC 3.1.3.5
   H2O + dAMP => Phosphate + Deoxyadenosine  (cytosol)
   Genes: WP_027886450.1 or WP_027887813.1 or WP_027887943.1 or WP_036196969.1

Genes: WP_027887055.1, WP_027886630.1, WP_027886725.1, WP_027888698.1, WP_027887038.1, WP_013012980.1, WP_190285864.1, WP_245392508.1, WP_223299726.1, WP_063843442.1, WP_027887940.1, WP_027886381.1, WP_063843324.1, WP_063843350.1, WP_245392535.1, WP_027886450.1, WP_027887813.1, WP_027887943.1, WP_036196969.1, WP_027888187.1, WP_027887341.1, WP_027888562.1, WP_027886636.1, WP_027888703.1, WP_027888624.1, WP_027887698.1, WP_027887178.1, WP_027886913.1, WP_036197383.1, WP_027887201.1, WP_027888699.1, WP_027887337.1, WP_027887773.1, WP_223299619.1, WP_027888031.1, WP_245392509.1, WP_027888085.1, WP_027887209.1, WP_027887207.1, WP_241768707.1, WP_027886390.1, WP_027888889.1, WP_051349773.1, WP_027886432.1, WP_027888702.1, WP_027888700.1, WP_027886512.1, WP_027886559.1, WP_027888364.1, WP_027886586.1, WP_245392521.1, WP_027887772.1, WP_027888443.1, WP_027888448.1